AGORA2 Klebsiella pneumoniae subsp pneumoniae ST258 K26BO: Urea cycle
Organism: Klebsiella pneumoniae subsp pneumoniae ST258 K26BO
8 reactions and 20 genes.
Reactions are grouped by the subsystem they have in other AGORA2 strains.

1. N-acetylglutamate synthase (ACGS), EC 2.3.1.1
   Acetyl-CoA + L-glutamate -> N-acetyl-L-glutamate(2-) + CoA + H+  (cytoplasm)
   Genes: BN426_RS05790
   MetaNetX MNXR30582

2. Acetylornithine deacetylase, reversible (ACODAr), EC 3.5.1.14, 3.5.1.16
   N(2)-acetyl-L-ornithine + H2O <-> Acetate + Ornithine  (cytoplasm)
   Genes: WP_002883011.1 or BN426_RS19055 or BN426_RS12505 or WP_002913766.1 or WP_002904596.1 or BN426_RS06015
   MetaNetX MNXR30607

3. Glycine Amidinotransferase, Cytosolic (GLYAMDTRc), EC 2.1.4.1
   L-arginine + Glycine <-> guanidinoacetic acid + Ornithine  (cytoplasm)
   Genes: BN426_RS13420 or BN426_RS12525 or WP_002887897.1 or BN426_RS11150 or WP_002913732.1
   MetaNetX MNXR100312

4. ornithine carbamoyltransferase (OCBT), EC 2.1.3.3
   Carbamoyl phosphate + Ornithine <-> L-citrulline + H+ + phosphate  (cytoplasm)
   Genes: BN426_RS17905
   MetaNetX MNXR51003

5. Ornithine Decarboxylase (ORNDC), EC 4.1.1.17
   H+ + Ornithine -> CO2 + Putrescine  (cytoplasm)
   Genes: WP_004230269.1 or BN426_RS02275 or WP_002915990.1 or BN426_RS05660
   Rhea 22967; KEGG R00670; MetaNetX MNXR102209

6. Spermidine Synthase (SPMS), EC 2.5.1.16
   S-Adenosylmethioninamine + Putrescine -> 5-Methylthioadenosine + H+ + Spermidine  (cytoplasm)
   Genes: BN426_RS16705
   KEGG R01920; MetaNetX MNXR95860

7. N-acetyl-g-glutamyl-phosphate reductase (AGPR), EC 1.2.1.38
   2-acetamido-5-oxopentanoate + NADP+ + phosphate <-> N-acetyl-L-gamma-glutamyl phosphate(3-) + H+ + NADPH  (cytoplasm)
   Genes: WP_002883013.1 or BN426_RS12500
   MetaNetX MNXR571

8. L-Glutamate 5-Semialdehyde Dehydratase (Spontaneous) (G5SADs)
   L-Glutamate 5-semialdehyde -> 1-Pyrroline-5-carboxylate + H2O + H+  (cytoplasm)
   Rhea 28237; KEGG R03314; MetaNetX MNXR99897

Genes: BN426_RS05790, WP_002883011.1, BN426_RS19055, BN426_RS12505, WP_002913766.1, WP_002904596.1, BN426_RS06015, WP_002883013.1, BN426_RS12500, BN426_RS13420, BN426_RS12525, WP_002887897.1, BN426_RS11150, WP_002913732.1, BN426_RS17905, WP_004230269.1, BN426_RS02275, WP_002915990.1, BN426_RS05660, BN426_RS16705